One subsystem of Lactobacillus curvatus CRL 705 (Tjmoutinho/Lactobacillus), a genome-scale metabolic model of Latilactobacillus curvatus CRL 705: 7 reactions and 10 genes.
The model file names no subsystems; reactions are grouped by the subsystem or pathway that their identifiers have in BiGG, VMH, KEGG or MetaCyc, so a group may be only a fragment of its pathway.

1. ATP:D-ribulose 5-phosphotransferase, EC 2.7.1.16, 2.7.1.47
   ATP + D-Ribulose <-> ADP + H+ + D-Ribulose5-phosphate  (cytosol)
   Genes: 1074451_._3_._peg_._1555

2. D-xylose aldose-ketose-isomerase, EC 5.3.1.5
   Xylose <-> D-Lyxulose  (cytosol)
   Genes: 1074451_._3_._peg_._258

3. UTP:alpha-D-glucose-1-phosphate uridylyltransferase, EC 2.7.7.9
   UTP + Glucose-1-phosphate <-> PPi + UDP-glucose  (cytosol)
   Genes: 1074451_._3_._peg_._1735

4. L-ribulose-5-phosphate 3-epimerase, EC 5.-.-.-, 5.1.3.1, 5.1.3.22
   L-ribulose-5-phosphate <-> L-Xylulose 5-phosphate  (cytosol)
   Genes: 1074451_._3_._peg_._1508

5. L-Arabitol:NADP+ 1-oxidoreductase, EC 1.1.1.21
   NADP + L-Lyxitol <-> NADPH + H+ + L-Arabinose  (cytosol)
   Genes: 1074451_._3_._peg_._1000 or 1074451_._3_._peg_._496 or 1074451_._3_._peg_._998 or 1074451_._3_._peg_._999

6. L-Arabinose aldose-ketose-isomerase, EC 5.3.1.4
   L-Arabinose <-> L-Ribulose  (cytosol)
   Genes: 1074451_._3_._peg_._225

7. L-xylulose 1-phosphate glycolaldehyde-lyase (glycerone-phosphate-forming), EC 4.1.2.19
   L-Xylulose 1-phosphate <-> Glycerone-phosphate + Glycolaldehyde  (cytosol)
   Genes: 1074451_._3_._peg_._82

Genes: 1074451_._3_._peg_._1555, 1074451_._3_._peg_._225, 1074451_._3_._peg_._258, 1074451_._3_._peg_._1735, 1074451_._3_._peg_._1508, 1074451_._3_._peg_._1000, 1074451_._3_._peg_._496, 1074451_._3_._peg_._998, 1074451_._3_._peg_._999, 1074451_._3_._peg_._82

Subsystem: Pentose and glucuronate interconversions